One subsystem of Luo2022 - iLJ1162-genome-scale metabolic network Shewanella oneidensis MR-1 (matthew169169/aivc), a genome-scale metabolic model of Shewanella oneidensis MR-1: 6 reactions and 2 genes.
The model file names no subsystems; reactions are grouped by the subsystem or pathway that their identifiers have in BiGG, VMH, KEGG or MetaCyc, so a group may be only a fragment of its pathway.

1. Acetyl-CoA:1-alkyl-sn-glycero-3-phosphate 2-O-acetyltransferase, EC 2.3.1.105
   Acetyl-CoA + 1-Alkyl-sn-glycero-3-phosphate => CoA + 2-Acetyl-1-alkyl-sn-glycero-3-phosphate  (cytosol)
   Genes: G_SO_0618 [SO_0618]

2. Acetyl_CoA_1_alkyl_sn_glycero_3_phosphate_2_O_acetyltransferase_c0 (reversible), EC 2.3.1.105
   CoA + 2-Acetyl-1-alkyl-sn-glycero-3-phosphate => Acetyl-CoA + 1-Alkyl-sn-glycero-3-phosphate  (cytosol)
   Genes: G_SO_0618 [SO_0618]

3. CDPethanolamine 1 alkyl 2 acylglycerol ethanolaminephosphotransferase, EC 2.7.8.1
   CDPethanolamine + 1-Alkyl-2-acylglycerol => CMP + H+ + 1-Alkyl-2-acylglycerophosphoethanolamine  (cytosol)
   Genes: G_SO_4222 [SO_4222]

4. CDPethanolamine_1_alkyl_2_acylglycerol_ethanolaminephosphotransferase_c0 (reversible), EC 2.7.8.1
   CMP + H+ + 1-Alkyl-2-acylglycerophosphoethanolamine => CDPethanolamine + 1-Alkyl-2-acylglycerol  (cytosol)
   Genes: G_SO_4222 [SO_4222]

5. R07384_c0 (reversible), EC 2.7.8.1
   CDPethanolamine + 1-Alkenyl-2-acylglycerol => CMP + H+ + Plasmenylethanolamine  (cytosol)
   Genes: G_SO_4222 [SO_4222]

6. rxn07261, EC 2.7.8.1
   CMP + H+ + Plasmenylethanolamine => CDPethanolamine + 1-Alkenyl-2-acylglycerol  (cytosol)
   Genes: G_SO_4222 [SO_4222]

Subsystem: Ether lipid metabolism